Reactions with no subsystem in an organism or community that the file does not name
Subsystem of model (chan-csu/OptForce_Bdoh), a genome-scale metabolic model of an organism or community that the file does not name. It holds 189 reactions and 142 genes.

1. 15-tetracosenoate-CoA ligase
   ATP + CoA + Nervonic acid → PPi + AMP + Nervonoyl-CoA
   Genes: CLAU_1737

2. L-Histidinol:NAD+ oxidoreductase
   H2O + 2 NAD + L-Histidinol → 3 H+ + 2 NADH + L-Histidine
   Genes: CLAU_3176

3. HIS_bm_tx
   x_HIS ⇌ L-Histidine

4. BIOMASS
   0.138923 L-Threonine + 111.152 H2O + 111.256 ATP + 0.0672157 L-Aspartate + 0.0450965 NADP + 0.104983 TTP + 0.0145151 CoA + 0.0513532 L-Glutamine + 0.111148 L-Glutamate + 0.0740129 UTP + 0.184335 L-Arginine + 0.0450965 NAD + 0.078092 CTP + 0.149837 L-Alanine + 0.0407058 L-Histidine + 0.104345 GTP + 0.0218517 L-Methionine + 0.0644117 L-Asparagine + 0.0424946 H4PteGlun + 0.60124 Palmitate + 0.219716 L-Serine + 0.0729523 L-Cysteine + 0.00134904 FMN + 0.00085714 FAD + 0.0254481 L-Phenylalanine + 0.0297659 L-Tryptophan + 0.360041 Glycine + 0.113954 L-Lysine + 0.0450151 dGTP + 0.148204 L-Leucine + 0.103041 dATP + 0.0583122 L-Isoleucine + 0.0308968 L-Tyrosine + 0.136358 L-Valine + 0.048905 dCTP + 0.129845 L-Proline + 0.0353313 STEARATE + 0.0599224 METHYLENE_HEXADECANOATE + 3.50735e-05 [N-acetylglucosamine-N-acetylmuramoyl-L-alanyl-D-glutamyl-L-lysyl-D-alanyl-D-alanine]2 diphospho-undecaprenyl + 0.0118612 PETROSELINATE + 0.0734145 MYRISTATE + 0.0407216 PALMITOLEATE + 1.00507e-06 glycerol_teichoic_acid → 111.152 H+ + 111.152 Phosphate + 111.152 ADP + x_BIOMASS

5. RXN-8315
   H+ + Sulfite ⇌ Sulfite

6. reduced-riboflavin:NADP+ oxidoreductase
   NADP + Reduced riboflavin → 2 H+ + NADPH + Riboflavin

7. Potassium ABC transporter
   H2O + ATP → H+ + Phosphate + ADP + K+
   Genes: CLAU_1752 and CLAU_1753 and CLAU_1754

8. RXN-13671
   CoA + NAD + 2-methylpropionaldehyde → H+ + NADH + Isobutyryl-CoA

9. 2,4-dienoyl-CoA reductase (NADPH)
   NADP + (2E)-Decenoyl-CoA → H+ + NADPH + (2E,4Z)-deca-2,4-dienoyl-CoA

10. rxn07846
   2 GTP → 2 PPi + cdiGMP

11. RXN-11217
   H2O + Hydantoin → H+ + N-carbamoyl glycine

12. Glycerophosphodiester phosphodiesterase (Glycerophosphoserine)
   H2O + Glycerophosphoserine → H+ + Glycerol-3-phosphate + L-Serine
   Genes: CLAU_0258

13. SER_bm_tx
   x_SER ⇌ L-Serine

14. RXN-14129
   H+ + H2O + 5-FC → NH3 + 5-FU
   Genes: CLAU_3964

15. Glycerophosphodiester phosphodiesterase (Glycerophosphoglycerol)
   H2O + Glycerophosphoglycerol → H+ + Glycerol-3-phosphate + Glycerol
   Genes: CLAU_0258

16. Fe3+-ABC transport
   H2O + ATP → H+ + Phosphate + ADP + fe3

17. RXN66-484
   ATP + CoA + 2,6,10,14-tetramethylpentadecanoate → PPi + AMP + 2,6,10,14-tetramethylpentadecanoyl-CoA
   Genes: CLAU_1737

18. RXN-14267
   H2O + N-acetyl-alpha-D-muramoyl-L-alanine → L-Alanine + N-Acetylmuramate
   Genes: CLAU_1612 or CLAU_1864 or CLAU_1719 or CLAU_1843 or CLAU_2235 or CLAU_2489

19. L-ALPHA-ALANINE_bm_tx
   x_L-ALPHA-ALANINE ⇌ L-Alanine

20. RXN0-17.cp
   Hpr-pi-phospho-L-histidines + N-Acetylmuramate → -His- + 2-acetamido-3-O-[(1R)-1-carboxylatoethyl]-2-deoxy-6-O-phosphonato-beta-D-glucopyranose
   Genes: CLAU_3334

21. phosphoenolpyruvate sugar phosphotransferase enzyme I
   -His- + Phosphoenolpyruvate → Pyruvate + Hpr-pi-phospho-L-histidines
   Genes: CLAU_1848

22. 2-O-alpha-mannosyl-D-glycerate transport via PEP:Pyr PTS
   Hpr-pi-phospho-L-histidines + alpha-Mannosylglycerate → -His- + 2(alpha-D-Mannosyl-6-phosphate)-D-glycerate
   Genes: CLAU_3334

23. fructose_tx
   Hpr-pi-phospho-L-histidines + x_BETA-D-FRUCTOSE ⇌ -His- + D-fructose-1-phosphate
   Genes: CLAU_0651 and CLAU_0652 and CLAU_0653

24. RXN-14117
   Pyruvate + GTP ⇌ H+ + GDP + Phosphoenolpyruvate
   Genes: CLAU_2378

25. RXN-14192
   H+ + dADP + Phosphoenolpyruvate → Pyruvate + dATP
   Genes: CLAU_2378

26. DATP_bm_tx
   x_DATP ⇌ dATP

27. PYRUFERREDUCT-RXN
   H+ + CO2 + Acetyl-CoA + Reduced-2-4Fe-4S-Ferredoxins ⇌ CoA + Pyruvate + Oxidized-2-4Fe-4S-Ferredoxins
   Genes: CLAU_0896 or CLAU_2947

28. methylthf_synth
   2 NADH + (-)CH2H4folate + Oxidized-2-4Fe-4S-Ferredoxins → 2 NAD + 5-METHYL-THF-GLU-N + Reduced-2-4Fe-4S-Ferredoxins
   Genes: CLAU_1572 and CLAU_1573

29. methyl_transferase
   H+ + 5-METHYL-THF-GLU-N + corrinoid-Fe-S-Protein → H4PteGlun + methylated-corrinoid-Fe-S-Proteins
   Genes: CLAU_1567

30. THF_bm_tx
   x_THF-GLU-N ⇌ H4PteGlun

31. acetcoa_synth
   CoA + CO + methylated-corrinoid-Fe-S-Proteins → H+ + Acetyl-CoA + corrinoid-Fe-S-Protein
   Genes: (CLAU_1561 and CLAU_1564 and CLAU_1566 and CLAU_1568 and CLAU_1569 and CLAU_1570 and CLAU_1577 and CLAU_1578 and CLAU_1579) or (CLAU_2922 and CLAU_2923 and CLAU_2924)

32. RXN0-6948
   L-Methionine + Acetyl-CoA → H+ + CoA + N-Acetylmethionine
   Genes: CLAU_0231

33. Acetyl-CoA:citrate CoA-transferase
   Acetyl-CoA + Citrate → (3S)-Citryl-CoA + Acetate

34. Citrate oxaloacetate-lyase ((pro-3S)-CH2COO- -->acetate)
   Oxaloacetate + Acetate → Citrate
   Genes: (CLAU_0578 and CLAU_0579 and CLAU_0580) or (CLAU_1015 and CLAU_1016 and CLAU_1017) or (CLAU_1851 and CLAU_1852 and CLAU_1853) or (CLAU_2417 and CLAU_2418 and CLAU_2419)

35. aconitate hydratase, putative / citrate hydro-lyase/aconitase, putative
   Citrate ⇌ D-threo-Isocitric acid

36. acetate_tx
   x_ACET ⇌ Acetate

37. acetylhomoserine_aminocarboxypropyltransferase
   H2S + O-ACETYL-L-HOMOSERINE ⇌ H+ + Homocysteine + Acetate
   Genes: CLAU_2678

38. acetaldehyde_oxidoreductase
   3 H+ + Acetate + Reduced-2-4Fe-4S-Ferredoxins ⇌ H2O + Acetaldehyde + Oxidized-2-4Fe-4S-Ferredoxins
   Genes: (CLAU_0089) or (CLAU_0099)

39. rnf
   3 H+ + NAD + Reduced-2-4Fe-4S-Ferredoxins ⇌ NADH + Oxidized-2-4Fe-4S-Ferredoxins + 2 ext_PROTON
   Genes: CLAU_3144 and CLAU_3145 and CLAU_3146 and CLAU_3147 and CLAU_3148 and CLAU_3149

40. codh
   H2O + Oxidized-2-4Fe-4S-Ferredoxins + CO ⇌ 2 H+ + CO2 + Reduced-2-4Fe-4S-Ferredoxins
   Genes: (CLAU_1561 and CLAU_1564 and CLAU_1566 and CLAU_1568 and CLAU_1569 and CLAU_1570 and CLAU_1577 and CLAU_1578 and CLAU_1579) or (CLAU_2922 and CLAU_2923 and CLAU_2924)

41. nfn
   H+ + 2 NADP + NADH + Reduced-2-4Fe-4S-Ferredoxins ⇌ 2 NADPH + NAD + Oxidized-2-4Fe-4S-Ferredoxins
   Genes: CLAU_1539

42. hyt_nadp
   NADP + 2 H2 + Oxidized-2-4Fe-4S-Ferredoxins ⇌ 3 H+ + NADPH + Reduced-2-4Fe-4S-Ferredoxins
   Genes: (CLAU_3480 and CLAU_3481 and CLAU_3482) or (CLAU_2717 and CLAU_2718 and CLAU_2719 and CLAU_2720 and CLAU_2721)

43. nitrate reductase
   Reduced-2-4Fe-4S-Ferredoxins + Nitrate → H2O + Oxidized-2-4Fe-4S-Ferredoxins + Nitrite
   Genes: CLAU_2907

44. nitrite_tx
   x_NITRITE ⇌ Nitrite

45. atp_synthase
   Phosphate + ADP + 3.666 ext_PROTON → 2.666 H+ + H2O + ATP
   Genes: CLAU_2285 and CLAU_2286 and CLAU_2287 and CLAU_2288 and CLAU_2289 and CLAU_2290 and CLAU_2291 and CLAU_2292 and CLAU_2294

46. acetylcoa_tx
   x_ACETYL-COA ⇌ Acetyl-CoA

47. homoacetyl_transferase
   L-Homoserine + Acetyl-CoA ⇌ CoA + O-ACETYL-L-HOMOSERINE
   Genes: CLAU_0472

48. myristate_synth
   11 H+ + 6 ATP + 12 NADPH + 7 Acetyl-CoA + 6 H2CO3 → 5 H2O + 6 Phosphate + 6 ADP + 12 NADP + 7 CoA + 6 CO2 + MYRISTATE

49. MYRISTATE_bm_tx
   x_MYRISTATE ⇌ MYRISTATE

50. palmitate_synth
   13 H+ + 7 ATP + 14 NADPH + 8 Acetyl-CoA + 7 H2CO3 → 6 H2O + 7 Phosphate + 7 ADP + 14 NADP + 8 CoA + 7 CO2 + Palmitate

51. PALMITATE_bm_tx
   x_PALMITATE ⇌ Palmitate

52. palmitoleate_synth
   12 H+ + 7 ATP + 13 NADPH + 8 Acetyl-CoA + 7 H2CO3 → 6 H2O + 7 Phosphate + 7 ADP + 13 NADP + 8 CoA + 7 CO2 + PALMITOLEATE

53. PALMITOLEATE_bm_tx
   x_PALMITOLEATE ⇌ PALMITOLEATE

54. methylene_hexadecanoate_synth
   S-Adenosyl-L-methionine + PALMITOLEATE → S-Adenosyl-homocysteine + METHYLENE_HEXADECANOATE

55. S-Adenosyl-L-homocysteine aminohydrolase
   H2O + S-Adenosyl-homocysteine → NH3 + S-Inosyl-L-homocysteine

56. adenosyl_homocysteine_bm_tx
   x_ADENOSYL-HOMO-CYS ⇌ S-Adenosyl-homocysteine

57. METHYLENE_HEXADECANOATE_bm_tx
   x_METHYLENE_HEXADECANOATE ⇌ METHYLENE_HEXADECANOATE

58. stearate_synth
   15 H+ + 8 ATP + 16 NADPH + 9 Acetyl-CoA + 8 H2CO3 → 7 H2O + 8 Phosphate + 8 ADP + 16 NADP + 9 CoA + 8 CO2 + STEARATE

59. STEARATE_bm_tx
   x_STEARATE ⇌ STEARATE

60. petroselinate_synth
   14 H+ + 8 ATP + 15 NADPH + 9 Acetyl-CoA + 8 H2CO3 → 7 H2O + 8 Phosphate + 8 ADP + 15 NADP + 9 CoA + 8 CO2 + PETROSELINATE

61. PETROSELINATE_bm_tx
   x_PETROSELINATE ⇌ PETROSELINATE

62. RXN-14686
   2 NADP + (2S,5S)-hexane-2,5-diol → 2 H+ + 2 NADPH + 1,2-Diacetylethane
   Genes: CLAU_0793

63. RXN-11811
   H+ + NH3 ⇌ NH3

64. eicosapentaenoyl-CoA hydrolase
   H2O + (5Z,8Z,11Z,14Z,17Z)-eicosa-5,8,11,14,17-pentaenoyl-CoA → H+ + CoA + Eicosapentaenoic acid
   Genes: CLAU_0691

65. RXN-14056
   M_R_Methylmalonate_semialdehyde ⇌ (2S)-2-methyl-3-oxopropanoate

66. fatty-acid-CoA thioesterase (decanoate)
   H2O + Decanoyl-CoA → H+ + CoA + Decanoate
   Genes: CLAU_0691

67. Adenosine 3',5'-bisphosphate 3'(2')-phosphohydrolase
   H2O + Adenosine 3-5-bisphosphate → Phosphate + AMP
   Genes: CLAU_3316

68. RXN-14503
   (+)-xylose ⇌ alpha-D-Xylose

69. xylose_tx
   x_D-Xylose ⇌ alpha-D-Xylose
   Genes: CLAU_3907 and CLAU_3908

70. Hydorogen-peroxide:hydrogen-peroxide oxidoreductase
   H2O2 + Methanol → 2 H2O + Formaldehyde

71. (4S)-4-hydroxy-2-oxoglutarate glyoxylate-lyase (pyruvate-forming)
   (2S)-2-hydroxy-4-oxopentanedioate → Pyruvate + Glyoxalate
   Genes: CLAU_3171 or CLAU_3358

72. RXN-13329
   H+ + H2O + Iminoglycine ⇌ NH3 + Glyoxalate

73. 3-isopropylmalate dehydratase
   2-Isopropylmalate ⇌ 3-Isopropylmalate
   Genes: CLAU_2919 and CLAU_2920

74. 3-isopropylmalate dehydrogenase
   NAD + 3-Isopropylmalate → CO2 + NADH + 4MOP
   Genes: CLAU_1748 or CLAU_2921

75. 4-(phosphohydroxy)-L-threonine dehydrogenase
   NAD + 4-(Phosphonooxy)-L-threonine ⇌ H+ + NADH + 2-Amino-3-oxo-4-phosphonooxybutyrate
   Genes: CLAU_2384

76. ETF-QO
   ETF-Reduced + UQ ⇌ ETF-Oxidized + UQH2
   Genes: CLAU_1819

77. DPNH diaphorase
   H+ + NADH + ETR-Quinones ⇌ NAD + ETR-Quinols

78. BUTANAL-DEHYDROGENASE-RXN-(NAD)
   H+ + NADH + Butyryl-CoA → CoA + NAD + Butanal

79. BUTANAL-DEHYDROGENASE-RXN-(NADP)
   H+ + NADPH + Butyryl-CoA → NADP + CoA + Butanal

80. GLYC3PDEHYDROGBIOSYN-RXN-(NAD)
   H+ + NADH + Glycerone-phosphate → NAD + Glycerol-3-phosphate
   Genes: CLAU_3247

81. GLYC3PDEHYDROGBIOSYN-RXN-(NADP)
   H+ + NADPH + Glycerone-phosphate → NADP + Glycerol-3-phosphate
   Genes: CLAU_3247

82. PYRROLINECARBREDUCT-RXN-(NAD)
   2 H+ + 1-Pyrroline-5-carboxylate + NADH → NAD + L-Proline
   Genes: CLAU_1552

83. PRO_bm_tx
   x_PRO ⇌ L-Proline

84. PYRROLINECARBREDUCT-RXN-(NADP)
   2 H+ + NADPH + 1-Pyrroline-5-carboxylate → NADP + L-Proline
   Genes: CLAU_1552

85. HOMOSERDEHYDROG-RXN-(NAD)
   H+ + NADH + L-Aspartate4-semialdehyde → L-Homoserine + NAD
   Genes: CLAU_2729 or CLAU_3017

86. HOMOSERDEHYDROG-RXN-(NADP)
   H+ + NADPH + L-Aspartate4-semialdehyde → NADP + L-Homoserine

87. formate_tx
   x_FORMATE ⇌ Formate
   Genes: CLAU_1560

88. succinate_tx
   x_SUC ⇌ Succinate

89. succinate_dehydrogenase
   NAD + Succinate ⇌ H+ + NADH + Fumarate
   Genes: CLAU_0328 or CLAU_0330 or CLAU_0996

90. fumarate_tx
   x_FUM ⇌ Fumarate

91. lactate_tx
   x_D-LACTATE ⇌ D-Lactate
   Genes: CLAU_0239

92. coa_tx
   x_CO-A ⇌ CoA

93. propanediol_tx
   x_propane-1,2-diol ⇌ propane-1,2-diol

94. propanediol_oxidoreductase
   H+ + NADH + L-Lactaldehyde ⇌ NAD + propane-1,2-diol

95. sulfate_tx
   H2O + ATP + x_SULFATE → H+ + Phosphate + ADP + Sulfate

96. atp_tx
   x_ATP ⇌ ATP

97. adp_tx
   x_ADP ⇌ ADP

98. pi_tx
   x_Pi ⇌ Phosphate

99. proton_tx
   x_PROTON ⇌ H+

100. water_tx
   x_WATER ⇌ H2O

101. HS_tx
   x_HS ⇌ H2S

102. glutamate_tx
   x_GLT ⇌ L-Glutamate

103. GLT_bm_tx
   x_GLT ⇌ L-Glutamate

104. GLT-DEHYDROGENASE-RXN
   H2O + NADP + L-Glutamate → H+ + NH3 + NADPH + 2-Oxoglutarate
   Genes: CLAU_2308

105. NIACINE_tx
   x_NIACINE ⇌ Niacin

106. arabinose_tx
   x_ARABINOSE ⇌ ALPHA-L-ARABINOSE
   Genes: CLAU_3907 and CLAU_3908

107. ethanol_tx
   x_ETOH ⇌ Ethanol

108. butanediol_tx
   x_BUTANEDIOL ⇌ BDOH

109. carbon_dioxide_tx
   x_CARBON-DIOXIDE ⇌ CO2

110. carbon_monoxide_tx
   x_CARBON-MONOXIDE ⇌ CO

111. hydrogen_tx
   x_HYDROGEN-MOLECULE ⇌ H2

112. butanol_tx
   x_BUTANOL ⇌ n-Butanol

113. glucose_tx
   x_GLC ⇌ beta-D-Glucose

114. xylose isomerase
   beta-D-Glucose ⇌ D-Fructose
   Genes: CLAU_3839

115. rhamnose_tx
   x_RHAMNOSE ⇌ alpha-L-Rhamnose

116. ribose_tx
   x_D-Ribose ⇌ D-Ribose
   Genes: (CLAU_2179 and CLAU_2180 and CLAU_2181 and CLAU_2182) or (CLAU_3906 and CLAU_3907 and CLAU_3908 and CLAU_3909)

117. RXN-14883
   D-Ribose ⇌ D-Ribopyranose

118. RXN-14882
   D-Ribose (D-Ribose) ⇌ D-Ribose (D-Ribofuranose)

119. RXN-14904
   D-Ribose ⇌ beta-D-Ribofuranose

120. nitrogen_tx
   x_NITROGEN-MOLECULE ⇌ N2

121. ammonia_tx
   x_AMMONIA ⇌ NH3

122. nitrate_tx
   x_NITRATE ⇌ Nitrate
   Genes: (CLAU_3846 and CLAU_3847) or CLAU_1560

123. phosphate_tx
   x_Pi ⇌ Phosphate
   Genes: (CLAU_0092 and CLAU_0093 and CLAU_0094) or (CLAU_3239 and CLAU_3240 and CLAU_3241)

124. glycol_tx
   x_GLYCOL ⇌ 1,2-Ethanediol

125. dialurate_tx
   x_CPD-15999 ⇌ dialurate

126. cobalt_tx
   x_CO+2 ⇌ Co2+
   Genes: (CLAU_0319) or (CLAU_2926) or (CLAU_0824 and CLAU_0825) or (CLAU_1092 and CLAU_1093) or (CLAU_1868 and CLAU_1869)

127. sirohydrochlorin cobaltochelatase
   Precorrin 2 + Co2+ → 4 H+ + cobalt-dihydrosirohydrochlorin
   Genes: CLAU_1074

128. ppi_tx
   x_PPI ⇌ PPi

129. pppi_tx
   x_P3I ⇌ Triphosphate

130. deoxyadenosine_tx
   x_CH33ADO ⇌ 5'-Deoxyadenosine

131. DUM-DUM_tx
   x_DUM-DUM ⇌ [N-acetylglucosamine-N-acetylmuramoyl-L-alanyl-D-glutamyl-L-lysyl-D-alanyl-D-alanine]2 diphospho-undecaprenyl

132. PEPTIDOGLYCAN_bm_tx
   x_CPD-12231 ⇌ [N-acetylglucosamine-N-acetylmuramoyl-L-alanyl-D-glutamyl-L-lysyl-D-alanyl-D-alanine]2 diphospho-undecaprenyl

133. PG-II
   2 GlcNAc-(1->4)-MurNAc-pentapeptide-diphosphoundecaprenol ⇌ H+ + Bactoprenyl diphosphate + [N-acetylglucosamine-N-acetylmuramoyl-L-alanyl-D-glutamyl-L-lysyl-D-alanyl-D-alanine]2 diphospho-undecaprenyl
   Genes: CLAU_1254 or CLAU_1684 or CLAU_2368 or CLAU_2625 or CLAU_3064 or CLAU_3602 or CLAU_3603

134. GLN_bm_tx
   x_GLN ⇌ L-Glutamine

135. RXN-14256
   H2O + ATP + L-Glutamine + Cobyrinate → H+ + Phosphate + ADP + L-Glutamate + cob(II)yrinate c-monoamide

136. RXN-14257
   H2O + ATP + L-Glutamine + cob(II)yrinate c-monoamide → H+ + Phosphate + ADP + L-Glutamate + Cob(II)yrinate diamide

137. MET_bm_tx
   x_MET ⇌ L-Methionine

138. L-ASPARTATE_bm_tx
   x_L-ASPARTATE ⇌ L-Aspartate

139. LYS_bm_tx
   x_LYS ⇌ L-Lysine

140. ARG_bm_tx
   x_ARG ⇌ L-Arginine

141. ASN_bm_tx
   x_ASN ⇌ L-Asparagine

142. TRP_bm_tx
   x_TRP ⇌ L-Tryptophan

143. PHE_bm_tx
   x_PHE ⇌ L-Phenylalanine

144. TYR_bm_tx
   x_TYR ⇌ L-Tyrosine

145. CYS_bm_tx
   x_CYS ⇌ L-Cysteine

146. GLY_bm_tx
   x_GLY ⇌ Glycine

147. LEU_bm_tx
   x_LEU ⇌ L-Leucine

148. VAL_bm_tx
   x_VAL ⇌ L-Valine

149. THR_bm_tx
   x_THR ⇌ L-Threonine

150. RXN-14249
   L-Threonine + NAD ⇌ CO2 + NADH + Aminoacetone

151. threonine_phosphorylation
   L-Threonine + ATP ⇌ H+ + ADP + L-Threonine phosphate

152. ILE_bm_tx
   x_ILE ⇌ L-Isoleucine

153. ATP_bm_tx
   x_ATP ⇌ ATP

154. CTP_bm_tx
   x_CTP ⇌ CTP

155. GTP_bm_tx
   x_GTP ⇌ GTP

156. UTP_bm_tx
   x_UTP ⇌ UTP

157. DCTP_bm_tx
   x_DCTP ⇌ dCTP

158. DGTP_bm_tx
   x_DGTP ⇌ dGTP

159. TTP_bm_tx
   x_TTP ⇌ TTP

160. NAD_bm_tx
   x_NAD ⇌ NAD

161. NADP_bm_tx
   x_NADP ⇌ NADP

162. FAD_bm_tx
   x_FAD ⇌ FAD

163. FMN_bm_tx
   x_FMN ⇌ FMN

164. COA_bm_tx
   x_CO-A ⇌ CoA

165. Peptidoglycan-dimer(tetrapeptide)_bm_tx
   x_Peptidoglycan-dimer(tetrapeptide) ⇌ a nascent peptidoglycan dimer (E. faecium, tetrapeptide)

166. glycerol_teichoic_acid_bm_tx
   x_glycerol_teichoic_acid ⇌ glycerol_teichoic_acid

167. carbonic_anhydrase
   H2O + CO2 ⇌ H2CO3
   Genes: CLAU_2699 and CLAU_3021

168. carbonic_acid_diss
   H2CO3 ⇌ H+ + H2CO3

169. 6PGLUCONDEHYDROG-RXN-(NAD)
   NAD + 6-Phospho-D-gluconate → D-Ribulose5-phosphate + CO2 + NADH

170. glycerol_teichoic_acid_synth
   25 ATP + UDP-N-acetyl-D-mannosamine + 25 CDPglycerol + 25 D-Alanine → 26 H+ + 25 PPi + 25 AMP + UDP + 25 CMP + glycerol_teichoic_acid

171. TMAO reductase
   H2O + (CH3)3N + 2 Cytochromes-C-Oxidized ⇌ 3 H+ + (CH3)3NO + 2 A-REDUCED-TORY-PROTEIN
   Genes: CLAU_3563

172. RXN0-884-(NAD)
   H+ + NADH + 1-Hydroxy-2-methyl-2-butenyl 4-diphosphate → H2O + NAD + DMAPP
   Genes: CLAU_0210

173. RXN0-884-(NADP)
   H+ + NADPH + 1-Hydroxy-2-methyl-2-butenyl 4-diphosphate → H2O + NADP + DMAPP
   Genes: CLAU_0210

174. RXN0-4401
   H2O + NADH → 2 H+ + AMP + NMNH
   Genes: CLAU_0685

175. trans-1,2-dihydrobenzene-1,2-diol:NADP+ oxidoreductase
   NADP + trans-1,2-Dihydrobenzene-1,2-diol → H+ + NADPH + Catechol
   Genes: CLAU_0650

176. ISPH2-RXN-(NADP)
   H+ + NADPH + 1-Hydroxy-2-methyl-2-butenyl 4-diphosphate → H2O + NADP + Isopentenyldiphosphate
   Genes: CLAU_0210

177. RXN-11458
   3 Isopentenyldiphosphate + Geranylgeranyl diphosphate → 3 PPi + all-trans-Heptaprenyl diphosphate
   Genes: CLAU_3150

178. RXN-14193
   H+ + FAD + Butyryl-CoA → Crotonyl-CoA + FADH2

179. RXN-13460
   4-Hydroxy-2-oxovalerate ⇌ (2Z)-2,4-dihydroxypent-2-enoate

180. RXN-14815
   D-mannose-6-phosphate ⇌ beta-D-mannopyranose 6-phosphate

181. RXN-14816
   6-Phospho-D-galactose ⇌ 6-phospho-beta-D-galactose

182. ISPH2-RXN-(NAD)
   H+ + NADH + 1-Hydroxy-2-methyl-2-butenyl 4-diphosphate → H2O + NAD + Isopentenyldiphosphate
   Genes: CLAU_0210

183. adentylate kinase (GTP)
   ADP + GDP → AMP + GTP
   Genes: CLAU_1878

184. RXN-14727
   H2O + PROPIONAMIDE → NH3 + Propionate

185. L-iditol:NAD+ 2-oxidoreductase
   NAD + L-Iditol → H+ + NADH + (3S,4R,5S)-1,3,4,5,6-pentahydroxyhexan-2-one
   Genes: CLAU_0630

186. Acetamide amidohydrolase
   H2O + Acetamide → NH3 + Acetate

187. COA-DISULFIDE-REDUCTASE-NADH-RXN-(NAD)
   2 CoA + NAD → H+ + NADH + CoA-disulfide
   Genes: CLAU_0911

188. RXN-12440(1)
   2 H+ + 2 L-Ascorbate + H2O2 → 2 H2O + 2 Ascorbate radical

189. RXN-12440(2)
   2 Ascorbate radical → H+ + L-Ascorbate + Dehydroascorbate